Lysine biosynthesis in Campylobacter jejuni subsp. jejuni 00-2544
Subsystem of 1383068.3 (emmamglass/PATHGENN), a genome-scale metabolic model of Campylobacter jejuni subsp. jejuni 00-2544. It holds 11 reactions and 12 genes.
The model file names no subsystems; reactions are grouped by the subsystem or pathway that their identifiers have in BiGG, VMH, KEGG or MetaCyc, so a group may be only a fragment of its pathway.
Gene identifiers with a prefix, such as tid:Thein_0755, appear to be sequence matches in KEGG and can belong to other species.

- Saccharopine + H2O + NAD <=> L-Lysine + NADH + 2-Oxoglutarate + H+ in the cytosol. N6-(L-1,3-Dicarboxypropyl)-L-Lysine:Nad+ Oxidoreductase (L-Lysine-Forming) (EC 1.5.1.7), encoded by cje:Cj0172c.
- LL-2,6-Diaminopimelate + 2-Oxoglutarate => H2O + L-Glutamate + H+ + tetrahydrodipicolinate in the cytosol. Ll-Dap Aminotransferase (EC 2.6.1.83), encoded by tid:Thein_0755.
- 2-Oxoglutarate + N-Succinyl-L-2,6-diaminopimelate <=> L-Glutamate + N-Succinyl-L-2-amino-6-oxopimelate in the cytosol. N-Succinyl-L-2,6-Diaminoheptanedioate:2-Oxoglutarate Amino-Transferase (EC 2.6.1.17), encoded by cjej:N564_00212.
- H2O + Succinyl-CoA + tetrahydrodipicolinate <=> N-Succinyl-L-2-amino-6-oxopimelate + CoA in the cytosol. Succinyl-Coa:2,3,4,5-Tetrahydropyridine-2,6-Dicarboxylate N-Succinyltransferase (EC 2.3.1.117), encoded by cje:Cj1605c.
- tetrahydrodipicolinate + NAD <=> Dihydrodipicolinate + NADH + H+ in the cytosol. (S)-2,3,4,5-tetrahydropyridine-2,6-dicarboxylate:NAD(P)+ oxidoreductase (EC 1.3.1.26), encoded by cje:Cj0197c.
- NADP + tetrahydrodipicolinate <=> NADPH + H+ + Dihydrodipicolinate in the cytosol. (S)-2,3,4,5-tetrahydropyridine-2,6-dicarboxylate:NAD(P)+ oxidoreductase (EC 1.3.1.26), encoded by cje:Cj0197c.
- N-Succinyl-L-2,6-diaminopimelate + H2O <=> Succinate + LL-2,6-Diaminopimelate in the cytosol. N-Succinyl-LL-2,6-diaminoheptanedioate amidohydrolase (EC 3.5.1.18), encoded by cje:Cj1048c.
- LL-2,6-Diaminopimelate <=> meso-2,6-Diaminopimelate in the cytosol. DAPE (EC 5.1.1.7), encoded by cje:Cj1531.
- meso-2,6-Diaminopimelate + UDP-N-acetylmuramoyl-L-alanyl-D-glutamate + ATP => UDP-N-acetylmuramoyl-L-alanyl-D-gamma-glutamyl-meso-2-6-diaminopimelate + ADP + Phosphate + H+ in the cytosol. Udp-N-Acetylmuramoyl-L-Alanyl-D-Glutamate:(L)-Meso-2,6-Diaminoheptanedioate Gamma-Ligase (Adp-Forming) (EC 6.3.2.13), encoded by cje:Cj1641.
- Ala-Ala + ATP + UDP-N-acetylmuramoyl-L-alanyl-D-gamma-glutamyl-meso-2-6-diaminopimelate <=> ADP + Phosphate + H+ + UDP-N-acetylmuramoyl-L-alanyl-D-glutamyl-6-carboxy-L-lysyl-D-alanyl- D-alanine in the cytosol. UDP-N-acetylmuramoyl-L-alanyl-D-glutamyl-meso-2,6-diaminopimeloyl-D-alanyl-D-alanine synthetase (EC 6.3.2.10, 6.3.2.15), encoded by kim:G3T16_04170 or cje:Cj0795c or hmo:HM1_1592.
- H+ + meso-2,6-Diaminopimelate => CO2 + L-Lysine in the cytosol. DAP-decarboxylase (EC 4.1.1.20), encoded by cje:Cj0314.